One subsystem of Vibrio_cholerae_O395_SEED_model (yw595/SEED), a genome-scale metabolic model of Vibrio cholerae O395: 8 reactions and 7 genes.

1. GTP 7,8-8,9-dihydrolase (pyrophosphate-forming), EC 3.5.4.25
   3 H2O + GTP -> PPi + Formate + H+ + 2,5-Diamino-6-(5'-phosphoribosylamino)-4-pyrimidineone  (cytosol)
   Genes: (peg.1621) or (peg.2472)

2. 2,5-Diamino-6-hydroxy-4-(5-phosphoribosylamino)-pyrimidine, EC 3.5.4.26
   H2O + H+ + 2,5-Diamino-6-(5'-phosphoribosylamino)-4-pyrimidineone -> NH3 + 5-Amino-6--5-phosphoribosylaminouracil  (cytosol)
   Genes: peg.2474

3. 5-amino-6-(5-phosphoribitylamino)uracil:NADP+ 1'-oxidoreductase, EC 1.1.1.193
   NADP + 5-Amino-6--5-phosphoribitylaminouracil <-> NADPH + H+ + 5-Amino-6--5-phosphoribosylaminouracil  (cytosol)
   Genes: peg.2474

4. 3,4-Dihydroxy-2-butanone 4-phosphate synthase, EC 4.1.99.12
   D-Ribulose5-phosphate -> Formate + H+ + 3-4-dihydroxy-2-butanone4-phosphate  (cytosol)
   Genes: (peg.161) or (peg.1621) or (peg.2472)

5. 6,7-Dimethyl-8-(1-D-ribityl)lumazine:6,7-dimethyl-8-(1-D-ribityl), EC 2.5.1.78
   4--1-D-Ribitylamino-5-aminouracil + 3-4-dihydroxy-2-butanone4-phosphate <-> 2 H2O + Phosphate + H+ + 6-7-Dimethyl-8--1-D-ribityllumazine  (cytosol)
   Genes: peg.2471

6. 6,7-Dimethyl-8-(1-D-ribityl)lumazine:6,7-dimethyl-8-(1-D-ribityl), EC 2.5.1.9
   2 6-7-Dimethyl-8--1-D-ribityllumazine -> Riboflavin + 4--1-D-Ribitylamino-5-aminouracil  (cytosol)
   Genes: peg.2473

7. ATP:riboflavin 5'-phosphotransferase, EC 2.7.1.26
   ATP + Riboflavin <-> ADP + FMN  (cytosol)
   Genes: peg.1049

8. ATP:FMN adenylyltransferase, EC 2.7.7.2
   ATP + FMN -> PPi + FAD  (cytosol)
   Genes: peg.1049

Genes: peg.2473, peg.1621, peg.2472, peg.2471, peg.161, peg.2474, peg.1049

Subsystem: Riboflavin, FMN and FAD metabolism